Nmb_iTM560 (Fxe/biomodels): Histidine metabolism
Organism: an organism or community that the file does not name
10 reactions and 13 genes.
The model file names no subsystems; reactions are grouped by the subsystem or pathway that their identifiers have in BiGG, VMH, KEGG or MetaCyc, so a group may be only a fragment of its pathway.

1. Phosphoribosylpyrophosphate synthetase (PRPPS), EC 2.7.6.1
   ATP C10H12N5O13P3 + Alpha-D-Ribose 5-phosphate <=> AMP C10H12N5O7P + H+ + 5-Phospho-alpha-D-ribose 1-diphosphate  (cytosol)
   Genes: NMB0875

2. ATP phosphoribosyltransferase (ATPPRT), EC 2.4.2.17
   ATP C10H12N5O13P3 + 5-Phospho-alpha-D-ribose 1-diphosphate => Diphosphate + 1-(5-Phosphoribosyl)-ATP  (cytosol)
   Genes: NMB1579 and (Blank or NMB0814)

3. Phosphoribosyl-ATP pyrophosphatase (PRATPP), EC 3.6.1.31
   H2O + 1-(5-Phosphoribosyl)-ATP => H+ + Diphosphate + 1-(5-Phosphoribosyl)-AMP  (cytosol)
   Genes: NMB0603

4. Phosphoribosyl-AMP cyclohydrolase (PRAMPC), EC 3.5.4.19
   H2O + 1-(5-Phosphoribosyl)-AMP => 1-(5-Phosphoribosyl)-5-[(5-phosphoribosylamino)methylideneamino]imidazole-4-carboxamide  (cytosol)
   Genes: NMB0627

5. 1-(5-phosphoribosyl)-5-[(5-phosphoribosylamino)methylideneamino)imidazole-4-carboxamide isomerase (PRMICI), EC 5.3.1.16
   1-(5-Phosphoribosyl)-5-[(5-phosphoribosylamino)methylideneamino]imidazole-4-carboxamide <=> 5-[(5-phospho-1-deoxyribulos-1-ylamino)methylideneamino]-1-(5-phosphoribosyl)imidazole-4-carboxamide  (cytosol)
   Genes: NMB0629

6. Imidazole-glycerol-3-phosphate synthase (IG3PS), EC 2.4.2.-, 4.1.3.-, 4.3.2.
   L-Glutamine + 5-[(5-phospho-1-deoxyribulos-1-ylamino)methylideneamino]-1-(5-phosphoribosyl)imidazole-4-carboxamide => 5-Amino-1-(5-Phospho-D-ribosyl)imidazole-4-carboxamide + D-erythro-1-(Imidazol-4-yl)glycerol 3-phosphate + L-Glutamate + H+  (cytosol)
   Genes: NMB0630 and NMB0628

7. Imidazoleglycerol-phosphate dehydratase (IGPDH), EC 4.2.1.19
   D-erythro-1-(Imidazol-4-yl)glycerol 3-phosphate => H2O + 3-(Imidazol-4-yl)-2-oxopropyl phosphate  (cytosol)
   Genes: NMB1583

8. Histidinol-phosphate transaminase (HSTPT), EC 2.6.1.9
   L-Glutamate + 3-(Imidazol-4-yl)-2-oxopropyl phosphate => 2-Oxoglutarate + L-Histidinol phosphate  (cytosol)
   Genes: NMB1582

9. Histidinol-phosphatase (HISTP), EC 3.1.3.15
   H2O + L-Histidinol phosphate => L-Histidinol + Phosphate  (cytosol)
   Genes: Orphan

10. Histidinol dehydrogenase (HISTD), EC 1.1.1.23
   H2O + L-Histidinol + 2 NAD+ => 3 H+ + L-Histidine + 2 NADH  (cytosol)
   Genes: NMB1581

Genes: NMB1579, Blank, NMB0814, NMB1581, Orphan, NMB1582, NMB0630, NMB0628, NMB1583, NMB0627, NMB0603, NMB0629, NMB0875